Ubiquinone and other terpenoid-quinone biosynthesis in Chlamydia trachomatis serovar A (strain A2497)
Subsystem of Path2Models BMID000000142822, a genome-scale metabolic model of Chlamydia trachomatis serovar A (strain A2497). It holds 12 reactions and 4 genes.
The model assigns no subsystems; reactions are grouped by the KEGG pathway of their KEGG reaction, so a group may be only a fragment of its pathway. Arrows are two-way because the pipeline did not curate directions.

reaction | equation | compartment | EC | gene rule | PMID
MNXR59754_i: 4-hydroxy-3-polyprenylbenzoate carboxy-lyase | H(+) + 4-Hydroxy-3-polyprenylbenzoate <=> CO(2) + 2-Polyprenylphenol | intracellular | 4.1.1.- | CTO_0240 | -
MNXR3978_i: 3-octaprenyl-4-hydroxybenzoate carboxy-lyase | H(+) + 4-hydroxy-3-octaprenylbenzoate <=> CO(2) + 2-octaprenylphenol | intracellular | 4.1.1.- | CTO_0240 or MetaCyc_GJU4_231_MONOMER | -
MNXR15867_i: R04987 | 3-(all-trans-octaprenyl)benzene-1,2-diol + H2O + NADP(+) <=> H(+) + 2-octaprenylphenol + dioxygen + NADPH | intracellular | 1.14.13.- | - | -
MNXR60302_i: R06859 | H(+) + Phylloquinone + S-adenosyl-L-homocysteine <=> S-adenosyl-L-methionine + demethylphylloquinone | intracellular | 2.1.1.163 | CTO_0468 | -
MNXR59755_i: S-adenosyl-L-methione:demethylmenaquinone methyltransferase | H(+) + S-adenosyl-L-homocysteine + Menaquinone <=> S-adenosyl-L-methionine + 2-Demethylmenaquinone | intracellular | 2.1.1.163 | CTO_0468 | -
MNXR60917_i: R08774 | S-adenosyl-L-homocysteine + 2-Polyprenyl-3-methyl-6-methoxy-1,4-benzoquinone <=> S-adenosyl-L-methionine + 2-Polyprenyl-6-methoxy-1,4-benzoquinone | intracellular | 2.1.1.201 | CTO_0468 | -
MNXR56039_i: methyltransferase | H(+) + S-adenosyl-L-homocysteine + 2-Octaprenyl-3-methyl-6-methoxy-1,4-benzoquinone <=> S-adenosyl-L-methionine + 6-methoxy-2-octaprenyl-1,4-benzoquinone | intracellular | 2.1.1.163, 2.1.1.201 | CTO_0468 | -
MNXR3953_i: S-adenosyl-L-methionine:3-(all-trans-octaprenyl)benzene-1,2-diol 2-O-methyltransferase | H(+) + 2-methoxy-6-(all-trans-octaprenyl)phenol + S-adenosyl-L-homocysteine <=> S-adenosyl-L-methionine + 3-(all-trans-octaprenyl)benzene-1,2-diol | intracellular | 2.1.1.222, 2.1.1.64 | - | -
MNXR59756_i: Polyisopentenylpyrolinate:4-hydroxybenzoate nonaprenyltransferase | H(+) + diphosphate(3-) + 4-Hydroxy-3-polyprenylbenzoate <=> 4-hydroxybenzoate + all-trans-Polyprenyl diphosphate | intracellular | 2.5.1.-, 2.5.1.39 | CTO_0239 | -
MNXR55621_i: all-trans-octaprenyl-diphosphate:4-hydroxybenzoate 3-octaprenyltransferase | 4-hydroxybenzoate + all-trans-Octaprenyl diphosphate <=> diphosphate(3-) + 4-hydroxy-3-octaprenylbenzoate | intracellular | 2.5.1.-, 2.5.1.39 | CTO_0239 | -
MNXR59898_i: R05616 | all-trans-Hexaprenyl diphosphate + 4-hydroxybenzoate <=> diphosphate(3-) + 3-hexaprenyl-4-hydroxybenzoate | intracellular | 2.5.1.-, 2.5.1.39 | - | -
MNXR58354_i: solanesyl-diphosphate:4-hydroxybenzoate nonaprenyltransferase | H(+) + diphosphate(3-) + nonaprenyl-4-hydroxybenzoate <=> 4-hydroxybenzoate + Solanesyl diphosphate | intracellular | 2.5.1.39 | - | -